Glyoxylate and dicarboxylate metabolism in Salmonella enterica subsp enterica serovar Montevideo str SARB31
Subsystem of AGORA2 Salmonella enterica subsp enterica serovar Montevideo str SARB31, a genome-scale metabolic model of Salmonella enterica subsp enterica serovar Montevideo str SARB31, version 2.01. It holds 13 reactions and 35 genes.

1. 2-Hydroxy-3-oxoadipate glyoxylate-lyase (carboxylating)
   2-Hydroxy-3-oxoadipate + CO2 <-> 2-Oxoglutarate + glyoxylate + H+  (cytosol)
   Genes: SEEM031_RS34065

2. glyoxalate carboligase, EC 4.1.1.47
   2 glyoxylate + H+ -> 2-Hydroxy-3-oxopropanoate + CO2  (cytosol)
   Genes: SEEM031_RS43580 or WP_001096868.1

3. hydroxypyruvate isomerase, EC 5.3.1.22
   3-hydroxypyruvate <-> 2-Hydroxy-3-oxopropanoate  (cytosol)
   Genes: SEEM031_RS40005 or SEEM031_RS43575 or WP_000943595.1

4. tartronate semialdehyde reductase irreversible
   2-Hydroxy-3-oxopropanoate + H+ + NADH -> D-glycerate + NAD+  (cytosol)
   Genes: (SEEM031_RS43570 or SEEM031_RS29445 or WP_000765810.1 or WP_000178106.1) or (SEEM031_RS43570 or SEEM031_RS29445 or WP_000765810.1 or WP_000178106.1)

5. Glycerate Kinase, EC 2.7.1.165, 2.7.1.31
   ATP + D-glycerate -> D-Glycerate 2-phosphate + ADP + H+  (cytosol)
   Genes: WP_000789740.1 or SEEM031_RS33420 or SEEM031_RS36375

6. tartronate semialdehyde reductase, NADP, EC 1.1.1.60
   2-Hydroxy-3-oxopropanoate + H+ + NADPH <-> D-glycerate + NADP+  (cytosol)
   Genes: (WP_000178106.1 or WP_000765810.1 or SEEM031_RS29445 or SEEM031_RS43570) or (WP_000178106.1 or WP_000765810.1 or SEEM031_RS29445 or SEEM031_RS43570)

7. Glyoxylate Oxidase
   glyoxylate + H2O + NAD+ -> 2 H+ + NADH + oxalate(2-)  (cytosol)
   Genes: WP_000183988.1 or WP_000153505.1 or SEEM031_RS34825 or WP_001097675.1 or WP_001075649.1

8. Glyoxylate synthase, reversible, EC 2.3.3.9
   CoA + H+ + L-malate <-> Acetyl-CoA + glyoxylate + H2O  (cytosol)
   Genes: 749952.3.2012_44.peg

9. formamidase, EC 3.5.1.49
   Formamide + H2O -> Formate + Ammonium  (cytosol)

10. Formate Dehydrogenase, EC 1.2.1.2
   Formate + NAD+ -> CO2 + NADH  (cytosol)
   Genes: SEEM031_RS41845 or (SEEM031_RS0123390 or SEEM031_RS0123395) or SEEM031_RS41850 or (SEEM031_RS0122730 or SEEM031_RS0122725) or SEEM031_RS29145 or SEEM031_RS29140 or SEEM031_RS29135

11. lacaldehyde reductase (S-propane-1,2-diol forming), EC 1.1.1.77
   H+ + (S)-lactaldehyde + NADH <-> (S)-propane-1,2-diol + NAD+  (cytosol)
   Genes: (WP_000013550.1 or WP_000009253.1 or SEEM031_RS24680) or (WP_000013550.1 or WP_000009253.1 or SEEM031_RS24680)

12. Phosphoglycolate Phosphatase, EC 3.1.3.18
   2-phosphonatoglycolate(3-) + H2O -> glycolate + phosphate  (cytosol)
   Genes: WP_000359652.1 or SEEM031_RS30075

13. L(+)-tartrate dehydratase, EC 4.2.1.32
   L-tartrate -> H2O + Oxaloacetate  (cytosol)
   Genes: SEEM031_RS43000 or SEEM031_RS42995

Genes: SEEM031_RS34065, SEEM031_RS41845, SEEM031_RS0123390, SEEM031_RS0123395, SEEM031_RS41850, SEEM031_RS0122730, SEEM031_RS0122725, SEEM031_RS29145, SEEM031_RS29140, SEEM031_RS29135, SEEM031_RS43580, WP_001096868.1, WP_000183988.1, WP_000153505.1, SEEM031_RS34825, WP_001097675.1, WP_001075649.1, 749952.3.2012_44.peg, WP_000789740.1, SEEM031_RS33420, SEEM031_RS36375, SEEM031_RS40005, SEEM031_RS43575, WP_000943595.1, WP_000013550.1, WP_000009253.1, SEEM031_RS24680, WP_000359652.1, SEEM031_RS30075, SEEM031_RS43000, SEEM031_RS42995, SEEM031_RS43570, SEEM031_RS29445, WP_000765810.1, WP_000178106.1